One subsystem of Path2Models BMID000000140546, a genome-scale metabolic model of Desulfobacca acetoxidans (strain ATCC 700848 / DSM 11109 / ASRB2): 19 reactions and 23 genes.
The model assigns no subsystems; reactions are grouped by the KEGG pathway of their KEGG reaction, so a group may be only a fragment of its pathway. Arrows are two-way because the pipeline did not curate directions.

- (6R)-5,10-methylenetetrahydrofolate + dUMP ⇌ dTMP + dihydrofolate(2-) in the intracellular. 5,10-Methylenetetrahydrofolate:dUMP C-methyltransferase (EC 2.1.1.45), encoded by Desac_2621.
- H(+) + dihydrofolate(2-) + NADPH ⇌ NADP(+) + (6S)-5,6,7,8-tetrahydrofolate in the intracellular. 5,6,7,8-tetrahydrofolate:NADP+ oxidoreductase (EC 1.5.1.3), no gene assigned.
- H(+) + (6R)-5,10-methylenetetrahydrofolate + NADPH ⇌ 5-methyltetrahydrofolate(2-) + NADP(+) in the intracellular. 5-methyltetrahydrofolate:NADP+ oxidoreductase (EC 1.5.1.20, 1.7.99.5), encoded by Desac_0314 or Desac_0831.
- H(+) + NADH(2-) + (6R)-5,10-methylenetetrahydrofolate ⇌ 5-methyltetrahydrofolate(2-) + NAD(+) in the intracellular. 5-methyltetrahydrofolate:NAD+ oxidoreductase (EC 1.5.1.20), encoded by Desac_0314 or Desac_0831 or MetaCyc_GHK9_34_MONOMER or MetaCyc_GHK9_316_MONOMER or MetaCyc_GHK9_832_MONOMER or MetaCyc_GHK9_844_MONOMER or MetaCyc_GHK9_850_MONOMER.
- 2 H(+) + 2 reduced ferredoxin + (6R)-5,10-methylenetetrahydrofolate ⇌ 2 oxidized ferredoxin + 5-methyltetrahydrofolate(2-) in the intracellular. 5-methyltetrahydrofolate:ferredoxin oxidoreductase (EC 1.5.7.1), encoded by Desac_0314 or Desac_0831 or MetaCyc_GHK9_34_MONOMER or MetaCyc_GHK9_316_MONOMER or MetaCyc_GHK9_832_MONOMER or MetaCyc_GHK9_844_MONOMER or MetaCyc_GHK9_850_MONOMER.
- H(+) + 5-methyltetrahydrofolate(2-) + dimethyl sulfide ⇌ trimethylsulfonium + (6S)-5,6,7,8-tetrahydrofolate in the intracellular. Trimethylsulfonium:tetrahydrofolate N-methyltransferase (EC 2.1.1.19), no gene assigned.
- 10-formyltetrahydrofolate(2-) + 5-amino-1-(5-phospho-D-ribosyl)imidazole-4-carboxamide(2-) ⇌ 5-formamido-1-(5-phospho-D-ribosyl)imidazole-4-carboxamide(2-) + (6S)-5,6,7,8-tetrahydrofolate in the intracellular. 10-Formyltetrahydrofolate:5'-phosphoribosyl-5-amino-4-imidazolecarboxamide formyltransferase (EC 2.1.2.3), encoded by Desac_1554 or Desac_2567 or Desac_0164 or MetaCyc_GHK9_1582_MONOMER or MetaCyc_GHK9_2611_MONOMER.
- (6R)-5,10-methylenetetrahydrofolate + H2O + glycine ⇌ L-serine + (6S)-5,6,7,8-tetrahydrofolate in the intracellular. 5,10-Methylenetetrahydrofolate:glycine hydroxymethyltransferase (EC 2.1.2.1), encoded by Desac_0555 or MetaCyc_GHK9_563_MONOMER.
- (6S)-5,6,7,8-tetrahydrofolate + N-formylmethionyl-tRNA(fMet) ⇌ 10-formyltetrahydrofolate(2-) + Met-tRNA(Met) in the intracellular. 10-Formyltetrahydrofolate:L-methionyl-tRNA N-formyltransferase (EC 2.1.2.9), encoded by Desac_1164 or Desac_1681 or Desac_2831.
- H2O + (6R)-5,10-methenyltetrahydrofolate ⇌ H(+) + 10-formyltetrahydrofolate(2-) in the intracellular. 5,10-Methenyltetrahydrofolate 5-hydrolase (decyclizing) (EC 3.5.4.9, 6.3.4.3), encoded by Desac_2278 or MetaCyc_GHK9_2317_MONOMER.
- ATP + formate + (6S)-5,6,7,8-tetrahydrofolate ⇌ 10-formyltetrahydrofolate(2-) + ADP + phosphate in the intracellular. Formate:tetrahydrofolate ligase (ADP-forming) (EC 3.5.4.9, 6.3.4.3), encoded by Desac_0164 or Desac_1554 or Desac_2567 or MetaCyc_GHK9_166_MONOMER.
- H(+) + N(2)-formyl-N(1)-(5-phospho-D-ribosyl)glycinamide(2-) + (6S)-5,6,7,8-tetrahydrofolate ⇌ 10-formyltetrahydrofolate(2-) + N(1)-(5-phospho-D-ribosyl)glycinamide(1-) in the intracellular. 10-Formyltetrahydrofolate:5'-phosphoribosylglycinamide formyltransferase (EC 2.1.2.2), encoded by Desac_0164 or Desac_1554 or Desac_2567 or MetaCyc_GHK9_273_MONOMER.
- H2O + 10-formyltetrahydrofolate(2-) + NADP(+) ⇌ H(+) + CO(2) + NADPH + (6S)-5,6,7,8-tetrahydrofolate in the intracellular. 10-formyltetrahydrofolate:NADP+ oxidoreductase (EC 1.5.1.6), encoded by MetaCyc_GHK9_1710_MONOMER.
- D-alanine zwitterion + (6R)-5,10-methylenetetrahydrofolate + H2O ⇌ 2-methylserine zwitterion + (6S)-5,6,7,8-tetrahydrofolate in the intracellular. 5,10-Methylenetetrahydrofolate:D-alanine 2-hydroxymethyltransferase (EC 2.1.2.7), encoded by Desac_0555.
- NH4(+) + dihydrolipoylprotein + (6R)-5,10-methylenetetrahydrofolate ⇌ (6S)-5,6,7,8-tetrahydrofolate + S(8)-aminomethyldihydrolipoylprotein in the intracellular. S-aminomethyldihydrolipoylprotein:(6S)-tetrahydrofolate aminomethyltransferase (ammonia-forming) (EC 2.1.2.10), encoded by Desac_0555.
- H2O + 10-formyltetrahydrofolate(2-) ⇌ H(+) + formate + (6S)-5,6,7,8-tetrahydrofolate in the intracellular. 10-Formyltetrahydrofolate amidohydrolase (EC 3.5.1.10), no gene assigned.
- L-methionine zwitterion + (6S)-5,6,7,8-tetrahydrofolate ⇌ homocysteine zwitterion + 5-methyltetrahydrofolate(2-) in the intracellular. 5-Methyltetrahydrofolate:L-homocysteine S-methyltransferase (EC 2.1.1.13, 2.1.1.14), no gene assigned.
- (6R)-5,10-methylenetetrahydrofolate + NAD(+) ⇌ NADH(2-) + (6R)-5,10-methenyltetrahydrofolate in the intracellular. 5,10-methylenetetrahydrofolate:NAD+ oxidoreductase (EC 1.5.1.15, 1.5.1.5), encoded by Desac_2278 or MetaCyc_GHK9_2317_MONOMER.
- (6R)-5,10-methylenetetrahydrofolate + NADP(+) ⇌ (6R)-5,10-methenyltetrahydrofolate + NADPH in the intracellular. 5,10-methylenetetrahydrofolate:NADP+ oxidoreductase (EC 1.5.1.5), encoded by Desac_2278 or MetaCyc_GHK9_2317_MONOMER.

Genes: Desac_1554, Desac_2567, Desac_0164, MetaCyc_GHK9_1582_MONOMER, MetaCyc_GHK9_2611_MONOMER, Desac_2621, Desac_0555, MetaCyc_GHK9_563_MONOMER, Desac_0314, Desac_0831, MetaCyc_GHK9_34_MONOMER, MetaCyc_GHK9_316_MONOMER, MetaCyc_GHK9_832_MONOMER, MetaCyc_GHK9_844_MONOMER, MetaCyc_GHK9_850_MONOMER, Desac_2278, MetaCyc_GHK9_2317_MONOMER, Desac_1164, Desac_1681, Desac_2831, MetaCyc_GHK9_166_MONOMER, MetaCyc_GHK9_273_MONOMER, MetaCyc_GHK9_1710_MONOMER

Subsystem: One carbon pool by folate